One subsystem of AGORA2 Helicobacter pylori Hp P 16, a genome-scale metabolic model of Helicobacter pylori Hp P 16, version 2.01: 8 reactions and 5 genes.
Reactions are grouped by the subsystem they have in other AGORA2 strains.

1. acetyl-CoA C-acyltransferase (butanoyl-CoA) (r), EC 2.3.1.16
   Acetyl-CoA + Butanoyl-CoA <=> 3-Oxohexanoyl-CoA + CoA  (cytoplasm)
   Genes: AYS05_RS03890 or WP_001006836.1 or AYS05_RS03890

2. acetyl-CoA C-acyltransferase (hexanoyl-CoA) (r), EC 2.3.1.16
   Acetyl-CoA + Hexanoyl-CoA (n-C6:0CoA) <=> 3-Oxooctanoyl-CoA + CoA  (cytoplasm)
   Genes: AYS05_RS03890

3. acetyl-CoA C-acyltransferase (octanoyl-CoA) (r), EC 2.3.1.16
   Acetyl-CoA + Octanoyl-CoA (n-C8:0CoA) <=> 3-Oxodecanoyl-CoA + CoA  (cytoplasm)
   Genes: AYS05_RS03890

4. acetyl-CoA C-acyltransferase (decanoyl-CoA) (r), EC 2.3.1.16
   Acetyl-CoA + Decanoyl-CoA (n-C10:0CoA) <=> 3-Oxododecanoyl-CoA + CoA  (cytoplasm)
   Genes: AYS05_RS03890

5. acetyl-CoA C-acyltransferase (dodecanoyl-CoA) (r), EC 2.3.1.16
   Acetyl-CoA + Dodecanoyl-CoA (n-C12:0CoA) <=> 3-Oxotetradecanoyl-CoA + CoA  (cytoplasm)
   Genes: AYS05_RS03890

6. acetyl-CoA C-acyltransferase (tetradecanoyl-CoA) (r), EC 2.3.1.16
   Acetyl-CoA + Tetradecanoyl-CoA (n-C14:0CoA) <=> 3-oxopalmitoyl-CoA(4-) + CoA  (cytoplasm)
   Genes: AYS05_RS03890

7. O-Acylcarnitine acylhydrolase
   H2O + O-Acylcarnitine <=> R total + L-Carnitine + H+  (cytoplasm)
   Genes: WP_000542231.1

8. Acetyl Coenzyme A Acp Transacylase, EC 2.3.1.38
   acyl carrier protein + Acetyl-CoA <=> Acetyl-ACP + CoA  (cytoplasm)
   Genes: AYS05_RS00870 and AYS05_RS03245

Subsystem: Fatty acid oxidation